Pathway: Peptidoglycan biosynthesis - Lactiplantibacillus plantarum B21
KEGG pathway lpb00550
Organism: Lactiplantibacillus plantarum B21 (Prokaryotes > Bacteria > Bacilli > Lactiplantibacillus)
Derived from the reference map by orthology, which does not show that the pathway is active here.
Class: Metabolism > Glycan biosynthesis and metabolism

## Reactions
* UDP-N-acetyl-alpha-D-glucosamine => UDP-N-acetyl-3-(1-carboxyvinyl)-D-glucosamine. Phosphoenolpyruvate + UDP-N-acetyl-alpha-D-glucosamine <=> UDP-N-acetyl-3-(1-carboxyvinyl)-D-glucosamine + Orthophosphate (R00660, EC 2.5.1.7). Catalysed by UDP-N-acetylglucosamine 1-carboxyvinyltransferase: SH83_02135, SH83_10120.
* UDP-N-acetyl-3-(1-carboxyvinyl)-D-glucosamine => UDP-N-acetylmuramate. UDP-N-acetylmuramate + NAD+ <=> UDP-N-acetyl-3-(1-carboxyvinyl)-D-glucosamine + NADH + H+ (R03191, EC 1.3.1.98). Catalysed by UDP-N-acetylmuramate dehydrogenase: murB (SH83_03290).
* UDP-N-acetylmuramate => UDP-N-acetylmuramoyl-L-alanine. ATP + UDP-N-acetylmuramate + L-Alanine <=> ADP + Orthophosphate + UDP-N-acetylmuramoyl-L-alanine (R03193, EC 6.3.2.8). Catalysed by UDP-N-acetylmuramate--alanine ligase: SH83_06050.
* UDP-N-acetylmuramoyl-L-alanine => UDP-N-acetylmuramoyl-L-alanyl-D-glutamate. ATP + UDP-N-acetylmuramoyl-L-alanine + D-Glutamate <=> ADP + Orthophosphate + UDP-N-acetylmuramoyl-L-alanyl-D-glutamate (R02783, EC 6.3.2.9). Catalysed by UDP-N-acetylmuramoylalanine--D-glutamate ligase: murD (SH83_09300).
* UDP-N-acetylmuramoyl-L-alanyl-gamma-D-glutamyl-L-lysine + D-Alanyl-D-alanine => UDPMurNAc(oyl-L-Ala-D-gamma-Glu-L-Lys-D-Ala-D-Ala). ATP + UDP-N-acetylmuramoyl-L-alanyl-gamma-D-glutamyl-L-lysine + D-Alanyl-D-alanine <=> ADP + Orthophosphate + UDPMurNAc(oyl-L-Ala-D-gamma-Glu-L-Lys-D-Ala-D-Ala) (R04573, EC 6.3.2.10). Catalysed by UDP-N-acetylmuramoyl-tripeptide--D-alanyl-D-alanine ligase: SH83_02175.
* UDPMurNAc(oyl-L-Ala-D-gamma-Glu-L-Lys-D-Ala-D-Ala) + di-trans,poly-cis-Undecaprenyl phosphate => MurAc(oyl-L-Ala-D-gamma-Glu-L-Lys-D-Ala-D-Ala)-diphospho-undecaprenol. UDPMurNAc(oyl-L-Ala-D-gamma-Glu-L-Lys-D-Ala-D-Ala) + di-trans,poly-cis-Undecaprenyl phosphate <=> UMP + MurAc(oyl-L-Ala-D-gamma-Glu-L-Lys-D-Ala-D-Ala)-diphospho-undecaprenol (R05629, EC 2.7.8.13). Catalysed by phospho-N-acetylmuramoyl-pentapeptide-transferase: SH83_09305.
* MurAc(oyl-L-Ala-D-gamma-Glu-L-Lys-D-Ala-D-Ala)-diphospho-undecaprenol => Undecaprenyl-diphospho-N-acetylmuramoyl-(N-acetylglucosamine)-L-alanyl-gamma-D-glutamyl-L-lysyl-D-alanyl-D-alanine. MurAc(oyl-L-Ala-D-gamma-Glu-L-Lys-D-Ala-D-Ala)-diphospho-undecaprenol + UDP-N-acetyl-alpha-D-glucosamine <=> Undecaprenyl-diphospho-N-acetylmuramoyl-(N-acetylglucosamine)-L-alanyl-gamma-D-glutamyl-L-lysyl-D-alanyl-D-alanine + UDP (R05662, EC 2.4.1.227). Catalysed by UDP-N-acetylglucosamine--N-acetylmuramyl-(pentapeptide) pyrophosphoryl-undecaprenol N-acetylglucosamine transferase: SH83_09295.
* Undecaprenyl-diphospho-N-acetylmuramoyl-(N-acetylglucosamine)-L-alanyl-gamma-D-glutamyl-L-lysyl-D-alanyl-D-alanine => Undecaprenyl-diphospho-N-acetylmuramoyl-(N-acetylglucosamine)-L-alanyl-D-isoglutaminyl-L-lysyl-D-alanyl-D-alanine. ATP + Undecaprenyl-diphospho-N-acetylmuramoyl-(N-acetylglucosamine)-L-alanyl-gamma-D-glutamyl-L-lysyl-D-alanyl-D-alanine + Ammonia <=> ADP + Orthophosphate + Undecaprenyl-diphospho-N-acetylmuramoyl-(N-acetylglucosamine)-L-alanyl-D-isoglutaminyl-L-lysyl-D-alanyl-D-alanine (R05030, EC 6.3.5.13). Catalysed by lipid II isoglutaminyl synthase (glutamine-hydrolysing): SH83_10205; lipid II isoglutaminyl synthase (glutamine-hydrolysing): SH83_10200.
* UDP-N-acetylmuramoyl-L-alanyl-D-glutamate => UDP-N-acetylmuramoyl-L-alanyl-gamma-D-glutamyl-meso-2,6-diaminopimelate. ATP + UDP-N-acetylmuramoyl-L-alanyl-D-glutamate + meso-2,6-Diaminoheptanedioate <=> ADP + Orthophosphate + UDP-N-acetylmuramoyl-L-alanyl-gamma-D-glutamyl-meso-2,6-diaminopimelate (R02788, EC 6.3.2.13). Catalysed by UDP-N-acetylmuramoyl-L-alanyl-D-glutamate--2,6-diaminopimelate ligase: SH83_04060.
* UDP-N-acetylmuramoyl-L-alanyl-gamma-D-glutamyl-meso-2,6-diaminopimelate + D-Alanyl-D-alanine => UDP-N-acetylmuramoyl-L-alanyl-D-glutamyl-6-carboxy-L-lysyl-D-alanyl-D-alanine. ATP + UDP-N-acetylmuramoyl-L-alanyl-gamma-D-glutamyl-meso-2,6-diaminopimelate + D-Alanyl-D-alanine <=> ADP + Orthophosphate + UDP-N-acetylmuramoyl-L-alanyl-D-glutamyl-6-carboxy-L-lysyl-D-alanyl-D-alanine (R04617, EC 6.3.2.10). Catalysed by UDP-N-acetylmuramoyl-tripeptide--D-alanyl-D-alanine ligase: SH83_02175.
* UDP-N-acetylmuramoyl-L-alanyl-D-glutamyl-6-carboxy-L-lysyl-D-alanyl-D-alanine + di-trans,poly-cis-Undecaprenyl phosphate => Undecaprenyl-diphospho-N-acetylmuramoyl-L-alanyl-D-glutamyl-meso-2,6-diaminopimeloyl-D-alanyl-D-alanine. UDP-N-acetylmuramoyl-L-alanyl-D-glutamyl-6-carboxy-L-lysyl-D-alanyl-D-alanine + di-trans,poly-cis-Undecaprenyl phosphate <=> UMP + Undecaprenyl-diphospho-N-acetylmuramoyl-L-alanyl-D-glutamyl-meso-2,6-diaminopimeloyl-D-alanyl-D-alanine (R05630, EC 2.7.8.13). Catalysed by phospho-N-acetylmuramoyl-pentapeptide-transferase: SH83_09305.
* Undecaprenyl-diphospho-N-acetylmuramoyl-L-alanyl-D-glutamyl-meso-2,6-diaminopimeloyl-D-alanyl-D-alanine => Undecaprenyl-diphospho-N-acetylmuramoyl-(N-acetylglucosamine)-L-alanyl-D-glutamyl-meso-2,6-diaminopimeloyl-D-alanyl-D-alanine. Undecaprenyl-diphospho-N-acetylmuramoyl-L-alanyl-D-glutamyl-meso-2,6-diaminopimeloyl-D-alanyl-D-alanine + UDP-N-acetyl-alpha-D-glucosamine <=> Undecaprenyl-diphospho-N-acetylmuramoyl-(N-acetylglucosamine)-L-alanyl-D-glutamyl-meso-2,6-diaminopimeloyl-D-alanyl-D-alanine + UDP (R05032, EC 2.4.1.227). Catalysed by UDP-N-acetylglucosamine--N-acetylmuramyl-(pentapeptide) pyrophosphoryl-undecaprenol N-acetylglucosamine transferase: SH83_09295.
* UDP-N-acetyl-3-(1-carboxyvinyl)-D-glucosamine => UDP-N-acetylmuramate. UDP-N-acetylmuramate + NADP+ <=> UDP-N-acetyl-3-(1-carboxyvinyl)-D-glucosamine + NADPH + H+ (R03192, EC 1.3.1.98). Catalysed by UDP-N-acetylmuramate dehydrogenase: murB.
* D-Alanine <=> D-Alanyl-D-alanine. ATP + 2 D-Alanine <=> ADP + Orthophosphate + D-Alanyl-D-alanine (R01150, EC 6.3.2.4). Catalysed by D-alanine-D-alanine ligase: SH83_10055.
* di-trans,poly-cis-Undecaprenol => di-trans,poly-cis-Undecaprenyl phosphate. ATP + di-trans,poly-cis-Undecaprenol <=> ADP + di-trans,poly-cis-Undecaprenyl phosphate (R05626, EC 2.7.1.66). Catalysed by undecaprenol kinase: SH83_08180.
* trans,trans-Farnesyl diphosphate => di-trans,poly-cis-Undecaprenyl diphosphate. trans,trans-Farnesyl diphosphate + 8 Isopentenyl diphosphate <=> di-trans,poly-cis-Undecaprenyl diphosphate + 8 Diphosphate (R06447, EC 2.5.1.31). Catalysed by undecaprenyl diphosphate synthase: SH83_08450.
* di-trans,poly-cis-Undecaprenyl diphosphate => di-trans,poly-cis-Undecaprenyl phosphate. di-trans,poly-cis-Undecaprenyl diphosphate + H2O <=> di-trans,poly-cis-Undecaprenyl phosphate + Orthophosphate (R05627, EC 3.6.1.27). Catalysed by undecaprenyl-diphosphatase: SH83_14080.

## Other genes on the map
* SH83_07295: carboxypeptidase [K05366; EC 2.4.99.28, 3.4.16.4]
* SH83_05850: penicillin-binding protein [K12555; EC 2.4.99.28, 3.4.16.4]
* SH83_09075: cell division protein FtsW [K03588; EC 2.4.99.28]
* SH83_08565: cell division protein FtsW [K05837; EC 2.4.99.28]
* SH83_10095: cell division protein FtsW [K05837; EC 2.4.99.28]
* SH83_09310: penicillin-binding protein [K08724]
* SH83_06515: penicillin-binding protein [K21465]
* SH83_05310: D-alanyl-D-alanine carboxypeptidase [K07258; EC 3.4.16.4]
* SH83_13310: D-alanyl-D-alanine carboxypeptidase [K07258; EC 3.4.16.4]
* SH83_04170: cytochrome C2 [K07260; EC 3.4.17.14]
